Thiamine metabolism in Actinomyces johnsonii F0510
Subsystem of AGORA2 Actinomyces johnsonii F0510, a genome-scale metabolic model of Actinomyces johnsonii F0510, version 2.01. It holds 7 reactions and 6 genes.

1. hydroxyethylthiazole kinase, EC 2.7.1.50
   4-Methyl-5-(2-hydroxyethyl)-thiazole + ATP -> 4-Methyl-5-(2-phosphoethyl)-thiazole + ADP + H+  (cytosol)
   Genes: HMPREF1549_RS03465
   MetaNetX MNXR2946

2. thiamine-phosphate diphosphorylase, EC 2.5.1.3
   2-Methyl-4-amino-5-hydroxymethylpyrimidine diphosphate + 4-Methyl-5-(2-phosphoethyl)-thiazole + H+ -> Diphosphate + Thiamin monophosphate  (cytosol)
   Genes: HMPREF1549_RS03470
   MetaNetX MNXR55960

3. thiamine-phosphate kinase, EC 2.7.4.16
   ATP + Thiamin monophosphate -> ADP + Thiamine diphosphate  (cytosol)
   Genes: HMPREF1549_RS07655

4. hydroxymethylpyrimidine kinase (ATP), EC 2.7.1.49
   4-Amino-5-hydroxymethyl-2-methylpyrimidine + ATP -> 4-Amino-2-methyl-5-phosphomethylpyrimidine + ADP + H+  (cytosol)
   Genes: HMPREF1549_RS03475
   MetaNetX MNXR2985

5. phosphomethylpyrimidine kinase, EC 2.7.4.7
   4-Amino-2-methyl-5-phosphomethylpyrimidine + ATP -> 2-Methyl-4-amino-5-hydroxymethylpyrimidine diphosphate + ADP  (cytosol)
   Genes: HMPREF1549_RS03475
   MetaNetX MNXR69768

6. thiazole phosphate synthesis
   ATP + L-cysteine + 1-deoxy-D-xylulose 5-phosphate + L-tyrosine -> 4-Hydroxy-benzyl alcohol + 4-Methyl-5-(2-phosphoethyl)-thiazole + L-alanine + AMP + CO2 + H2O + H+ + Diphosphate  (cytosol)
   Genes: HMPREF1549_RS04000 and unknown genes and HMPREF1549_RS07305
   MetaNetX MNXR69971

7. Thiamin Pyrophosphokinase (Ec 2.7.6.2)
   ATP + Thiamin -> AMP + H+ + Thiamine diphosphate  (cytosol)
   KEGG R00619; MetaNetX MNXR104886

Genes: HMPREF1549_RS03465, HMPREF1549_RS03475, HMPREF1549_RS04000, HMPREF1549_RS07305, HMPREF1549_RS07655, HMPREF1549_RS03470